Naphthalene degradation - Pseudomonas sp. MT-1
KEGG pathway psmt00626
Organism: Pseudomonas sp. MT-1 (Prokaryotes > Bacteria > other Gammaproteobacteria > Pseudomonas)
The steps and any description are KEGG's general ones. This genome's genes are matched to them by orthology.
Class: Metabolism > Xenobiotics biodegradation and metabolism

## Reactions
- 1-Hydroxymethylnaphthalene => 1-Naphthaldehyde. 1-Hydroxymethylnaphthalene + NAD+ <=> 1-Naphthaldehyde + NADH + H+ (R06917, EC 1.1.1.1). Catalysed by S-(hydroxymethyl)glutathione dehydrogenase / alcohol dehydrogenase: MT1_3317, MT1_3846; alcohol dehydrogenase, propanol-preferring: MT1_0585.
- (2-Naphthyl)methanol => 2-Naphthaldehyde. (2-Naphthyl)methanol + NAD+ <=> 2-Naphthaldehyde + NADH + H+ (R06927, EC 1.1.1.1). Catalysed by S-(hydroxymethyl)glutathione dehydrogenase / alcohol dehydrogenase: MT1_3317, MT1_3846; alcohol dehydrogenase, propanol-preferring: MT1_0585.
